AGORA 1.03 Clostridium sp. L2-50: Thiamine metabolism
Organism: Clostridium sp. L2-50
8 reactions and 13 genes.

1. 4-amino-5-hydroxymethyl-2-methylpyrimidine synthetase (AHMMPS)
   5-amino-1-(5-phospho-D-ribosyl)imidazole + H2O -> 4-Amino-5-hydroxymethyl-2-methylpyrimidine + glycolaldehyde + 0.5 O2 + phosphate  (cytosol)
   Genes: 411489.7.peg.1687

2. hydroxymethylpyrimidine kinase (ATP) (HMPK1), EC 2.7.1.49
   4-Amino-5-hydroxymethyl-2-methylpyrimidine + ATP -> 4-Amino-2-methyl-5-phosphomethylpyrimidine + ADP + H+  (cytosol)
   Genes: 411489.7.peg.857

3. phosphomethylpyrimidine kinase (PMPK), EC 2.7.4.7
   4-Amino-2-methyl-5-phosphomethylpyrimidine + ATP -> 2-Methyl-4-amino-5-hydroxymethylpyrimidine diphosphate + ADP  (cytosol)
   Genes: 411489.7.peg.857

4. thiamine-phosphate diphosphorylase (TMPPP), EC 2.5.1.3
   2-Methyl-4-amino-5-hydroxymethylpyrimidine diphosphate + 4-Methyl-5-(2-phosphoethyl)-thiazole + H+ -> Diphosphate + Thiamin monophosphate  (cytosol)
   Genes: 411489.7.peg.32 or 411489.7.peg.859

5. 4-amino-2-methyl-5-phosphomethylpyrimidine synthetase (AMPMS2)
   5-amino-1-(5-phospho-D-ribosyl)imidazole + H2O + NAD+ -> 4-Amino-2-methyl-5-phosphomethylpyrimidine + 2 Formate + 3 H+ + NADH  (cytosol)
   Genes: 411489.7.peg.1687

6. hydroxyethylthiazole kinase (HETZK), EC 2.7.1.50
   4-Methyl-5-(2-hydroxyethyl)-thiazole + ATP -> 4-Methyl-5-(2-phosphoethyl)-thiazole + ADP + H+  (cytosol)
   Genes: 411489.7.peg.860

7. thiazole phosphate synthesis (THZPSN)
   ATP + L-cysteine + 1-deoxy-D-xylulose 5-phosphate + L-tyrosine -> 4-Hydroxy-benzyl alcohol + 4-Methyl-5-(2-phosphoethyl)-thiazole + L-alanine + AMP + CO2 + H2O + H+ + Diphosphate  (cytosol)
   Genes: 411489.7.peg.1669 and 411489.7.peg.2545 and 411489.7.peg.29 and 411489.7.peg.30 and 411489.7.peg.31 and 411489.7.peg.671 and 411489.7.peg.672

8. Thiamin Pyrophosphokinase (Ec 2.7.6.2) (TMDPK)
   ATP + Thiamin -> AMP + H+ + Thiamine diphosphate  (cytosol)
   Genes: 411489.7.peg.1385

Genes: 411489.7.peg.1687, 411489.7.peg.860, 411489.7.peg.857, 411489.7.peg.1669, 411489.7.peg.2545, 411489.7.peg.29, 411489.7.peg.30, 411489.7.peg.31, 411489.7.peg.671, 411489.7.peg.672, 411489.7.peg.1385, 411489.7.peg.32, 411489.7.peg.859